A KEGG organism pathway
Organism: Rhodococcus sp. DMU1 (Prokaryotes > Bacteria > Actinomycetota > Rhodococcus)
Genes are placed on KEGG's reference pathway by orthology. The organism may not use every step.
Only part of this genome's gene assignments is listed here.

## Reactions
- Ethanolamine <=> Acetaldehyde. Ethanolamine <=> Acetaldehyde + Ammonia (R00749, EC 4.3.1.7). Catalysed by ethanolamine ammonia-lyase small subunit: eutC (HFP48_18955).
- CDP-diacylglycerol => Phosphatidylglycerophosphate. CDP-diacylglycerol + sn-Glycerol 3-phosphate <=> CMP + Phosphatidylglycerophosphate (R01801, EC 2.7.8.5). Catalysed by CDP-diacylglycerol---glycerol-3-phosphate 3-phosphatidyltransferase: pgsA (HFP48_12390).

The pathway described above: Glycerophospholipid metabolism - Rhodococcus sp. DMU1
KEGG pathway rhdm00564
Class: Metabolism > Lipid metabolism
